Glycolysis / Gluconeogenesis in Homo sapiens
Subsystem of model (SysBioChalmers/EnzymeConstrained_humanModels), a genome-scale metabolic model of Homo sapiens. It holds 38 reactions and 55 genes.

- ethanol + NAD+ => acetaldehyde + H+ + NADH in the cytosol. HMR_3905 (EC 1.1.1.1, 1.1.1.71), encoded by PTGR3 or ADH5. PMID 10868354, 12491384, 12818203, 14674758, 15289102, 15299346, 15327949, 15682493, 15713978.
- acetaldehyde + H2O + NADP+ => acetate + 2 H+ + NADPH in the cytosol. HMR_4283 (EC 1.2.1.5), encoded by ALDH3B1 or ALDH3A1 or ALDH1A3. PMID 16411662, 2060039, 7779080, 8155713, 8605195, 9228057.
- acetate + ATP + CoA => acetyl-CoA + AMP + PPi in the cytosol. HMR_4097 (EC 6.2.1.1), encoded by ACSS2. PMID 10843999, 11150295, 2884217, 4737256, 5995.
- acetate + ATP + H+ => acetyl adenylate + PPi in the cytosol. HMR_4133 (EC 6.2.1.1), encoded by ACSS2. PMID 10843999, 14086739, 238571, 2901103.
- acetyl adenylate + CoA => acetyl-CoA + AMP + H+ in the cytosol. HMR_4108 (EC 6.2.1.1), encoded by ACSS2. PMID 10843999, 14086739, 238571, 2901103.
- ethanol + NADP+ => acetaldehyde + H+ + NADPH in the cytosol. HMR_3907 (EC 1.1.1.2), encoded by AKR1A1.
- H+ + NADH + pyruvate <=> L-lactate + NAD+ in the peroxisome. HMR_4281 (EC 1.1.1.27), encoded by LDHB or LDHA or UEVLD or LDHC. PMID 12042361, 17045662, 7449128, 9927705.
- acetaldehyde + H2O + NAD+ => acetate + 2 H+ + NADH in the mitochondria. HMR_8357 (EC 1.2.1.3), encoded by ALDH3A2 or ALDH2 or ALDH1B1 or ALDH9A1 or ALDH7A1.
- acetate + ATP + CoA => acetyl-CoA + AMP + PPi in the mitochondria. HMR_4099 (EC 6.2.1.1), encoded by ACSS3 or ACSS1. PMID 10843999, 11150295, 2884217, 4737256, 5995.
- H2O + methylglyoxal + NADP+ => 2 H+ + NADPH + pyruvate in the cytosol. HMR_4360 (EC 1.2.1.49), encoded by PTGR3. PMID 20958, 4383524, 4391087, 6014, 7107625, 7107626, 7144586, 7763257, 7993370.
- H+ + NADH + pyruvate <=> L-lactate + NAD+ in the cytosol. HMR_4388 (EC 1.1.1.27), encoded by LDHB or LDHA or UEVLD or LDHC. PMID 12042361, 17045662, 7449128, 9927705.
- 2-phospho-D-glycerate <=> H2O + PEP in the cytosol. HMR_4363 (EC 4.2.1.11), encoded by ENO1 or ENO3 or ENO2. PMID 3536714, 7357031.
- ADP + H+ + PEP => ATP + pyruvate in the cytosol. HMR_4358 (EC 2.7.1.40), encoded by PKM or TMEM54 or HCN3. PMID 1009117, 7154942.
- 2-phospho-D-glycerate <=> 3-phospho-D-glycerate in the cytosol. HMR_4365 (EC 5.4.2.11), encoded by PGAM1 or BPGM. PMID 2840859, 6322090, 9688259.
- 1,3-bisphospho-D-glycerate + ADP <=> 3-phospho-D-glycerate + ATP in the cytosol. HMR_4368 (EC 2.7.2.3), encoded by PGK1 or MIA3. PMID 367367, 4203909.
- 1,3-bisphospho-D-glycerate + H2O => 3-phospho-D-glycerate + H+ + Pi in the cytosol. HMR_4370 (EC 3.6.1.7), encoded by ACYP1 or ACYP2.
- 1,3-bisphospho-D-glycerate => 2,3-bisphospho-D-glycerate + H+ in the cytosol. HMR_4371 (EC 5.4.2.1, 5.4.2.4), encoded by PGAM1 or BPGM.
- 2,3-bisphospho-D-glycerate + H2O => 3-phospho-D-glycerate + Pi in the cytosol. HMR_4372 (EC 3.1.3.13), encoded by BPGM.
- 1,3-bisphospho-D-glycerate + H+ + NADH <=> GAP + NAD+ + Pi in the cytosol. HMR_4373 (EC 1.2.1.12), encoded by GAPDH. PMID 12027953, 14993695, 3370218, 7144574.
- DHAP + GAP <=> fructose-1,6-bisphosphate in the cytosol. HMR_4375 (EC 4.1.2.13), encoded by ALDOC or ALDOA or LOC112694756. PMID 10641038, 10797566, 12417303, 12676688, 1392515, 2752067.
- fructose-1,6-bisphosphate + H2O => fructose-6-phosphate + Pi in the cytosol. HMR_4377 (EC 3.1.3.11), encoded by FBP1. PMID 15295071, 214743, 3032541.
- ATP + fructose-6-phosphate => ADP + fructose-1,6-bisphosphate + H+ in the cytosol. HMR_4379 (EC 2.7.1.11), encoded by PFKP or PFKL or PFKM. PMID 12049998, 5667967.
- fructose-6-phosphate + UTP => fructose-1,6-bisphosphate + H+ + UDP in the cytosol. HMR_4301 (EC 2.7.1.11), encoded by PFKP or PFKL or PFKM or CFAP410. PMID 11945275, 4276999.
- fructose-6-phosphate <=> glucose-6-phosphate in the cytosol. HMR_4381 (EC 5.3.1.9), encoded by GPI. PMID 2272676, 2843500.
- glucose-1-phosphate <=> glucose-6-phosphate in the cytosol. HMR_4396 (EC 5.4.2.2, 5.4.2.5, 5.4.2.6, 5.2.2.2), encoded by PGM1 or PGM2. PMID 600270.
- beta-D-glucose-6-phosphate <=> glucose-6-phosphate in the cytosol. Alpha-D-Glucose 6-Phosphate Ketol-Isomerase (EC 5.3.1.9), encoded by GPI.
- beta-D-glucose-6-phosphate <=> fructose-6-phosphate in the cytosol. Beta-D-Glucose 6-Phosphate Ketol-Isomerase (EC 5.3.1.9), encoded by GPI.
- DHAP <=> GAP in the cytosol. HMR_4391 (EC 5.3.1.1), encoded by TPI1. PMID 1168838, 15262334, 15522269, 1959537, 2339591.
- glucose-6-phosphate + H2O => glucose + Pi in the endoplasmic reticulum. HMR_4521 (EC 3.1.3.9), encoded by G6PC3. PMID 12101013, 12485600, 1662952, 6291517, 6321405, 6935637.
- H+ + lipoamide + pyruvate => CO2 + S-acetyldihydrolipoamide in the mitochondria. HMR_6410 (EC 1.2.4.1), encoded by PDHA1 and PDHB. PMID 18032470, 2323578, 2748588.
- CoA + S-acetyldihydrolipoamide => acetyl-CoA + dihydrolipoamide in the mitochondria. HMR_6412 (EC 2.3.1.12), encoded by DLD and PDHA1 and DLAT and PDHB. PMID 12108679, 14741190.
- beta-D-glucose <=> glucose in the cytosol. HMR_7745 (EC 5.1.3.3), encoded by GALM.
- ATP + glucose => ADP + glucose-6-phosphate + H+ in the cytosol. HMR_4394 (EC 2.7.1.1, 2.7.1.2, 2.7.1.147), encoded by HKDC1 or HK1 or ADPGK or HK2. PMID 16906315, 7061426, 7150652, 8717435.
- ATP + beta-D-glucose => ADP + beta-D-glucose-6-phosphate + H+ in the cytosol. HMR_7746 (EC 2.7.1.1, 2.7.1.2), encoded by HKDC1 or HK1 or HK2.
- ADP + beta-D-glucose => AMP + beta-D-glucose-6-phosphate + H+ in the cytosol. HMR_7747 (EC 2.7.1.147), encoded by ADPGK.
- ethanol + H2O2 => acetaldehyde + 2 H2O in the peroxisome. HMR_8360 (EC 1.11.1.6), encoded by CAT.
- FAD [mitochondria] + sn-glycerol-3-phosphate [cytosol] => DHAP [cytosol] + FADH2 [mitochondria]. Glycerol-3-Phosphate Dehydrogenase (FAD), Mitochondrial (EC 1.1.99.5), encoded by GPD2. PMID 11385633, 8549872.
- DHAP + erythrose-4-phosphate => sedoheptulose-1,7-bisphosphate in the cytosol. HMR_4355 (EC 4.1.2.13), encoded by ALDOC or ALDOA or LOC112694756. PMID 10214945, 2198022, 4052378, 4084320, 6952783.

Genes: PTGR3, ADH5, AKR1A1, ACSS2, ACSS3, ACSS1, LDHB, LDHA, UEVLD, LDHC, ALDH3B1, ALDH3A1, ALDH1A3, ALDH3A2, ALDH2, ALDH1B1, ALDH9A1, ALDH7A1, PFKP, PFKL, PFKM, CFAP410, ALDOC, ALDOA, LOC112694756, PKM, TMEM54, HCN3, ENO1, ENO3, ENO2, PGAM1, BPGM, PGK1, MIA3, ACYP1, ACYP2, GAPDH, FBP1, GPI, TPI1, HKDC1, HK1, ADPGK, HK2, PGM1, PGM2, G6PC3, PDHA1, PDHB, DLD, DLAT, GALM, CAT, GPD2